A KEGG organism pathway
Organism: Photorhabdus laumondii subsp. laumondii DSPV002N (Prokaryotes > Bacteria > Enterobacteria > Photorhabdus)
Genes are placed on KEGG's reference pathway by orthology. The organism may not use every step.
Only part of this genome's gene assignments is listed here. (part 6 of 9)

Further reactions
- 7,9,12-Octaketide intermediate 1 <=> 7,9,12-Octaketide intermediate 2. 7,9,12-Octaketide intermediate 1 + NADPH + H+ <=> 7,9,12-Octaketide intermediate 2 + NADP+ (R09262, EC 1.1.1.-). Catalysed by ketoreductase: A4R40_20800.
- 7,9,12-Octaketide intermediate 2 <=> 7,9,12-Octaketide intermediate 3. 7,9,12-Octaketide intermediate 2 <=> 7,9,12-Octaketide intermediate 3 + 2 H2O (R09265, EC 4.2.1.-). Catalysed by aromatase: A4R40_20765.
- 18-Carbamoyl-3,5,7,9,11,13,15,17-octaoxooctadecanoyl-[acp] <=> C-9 Reduced nonaketamide. 18-Carbamoyl-3,5,7,9,11,13,15,17-octaoxooctadecanoyl-[acp] + NADPH + H+ <=> C-9 Reduced nonaketamide + NADP+ (R06642, EC 1.1.1.-). Catalysed by ketoreductase: A4R40_20800.
- 7,9,12-Decaketide intermediate 1 <=> 7,9,12-Decaketide intermediate 2. 7,9,12-Decaketide intermediate 1 + NADPH + H+ <=> 7,9,12-Decaketide intermediate 2 + NADP+ (R09263, EC 1.1.1.-). Catalysed by ketoreductase: A4R40_20800.
- 2-Hydroxymuconate <=> gamma-Oxalocrotonate (R03966, EC 5.3.2.6). Catalysed by 4-oxalocrotonate tautomerase: A4R40_01500, A4R40_10940.
- 2-Hydroxy-5-methyl-cis,cis-muconate <=> 2-Oxo-5-methyl-cis-muconate (R05389, EC 5.3.2.6). Catalysed by 4-oxalocrotonate tautomerase: A4R40_01500, A4R40_10940.
- 2-Hydroxy-cis-hex-2,4-dienoate <=> 4-Hydroxy-2-oxohexanoic acid. 2-Hydroxy-cis-hex-2,4-dienoate + H2O <=> 4-Hydroxy-2-oxohexanoic acid (R05864, EC 4.2.1.132). Catalysed by 2-oxopent-4-enoate/cis-2-oxohex-4-enoate hydratase: A4R40_11035.
- OPC8-CoA <=> trans-2-Enoyl-OPC8-CoA. OPC8-CoA + FAD <=> trans-2-Enoyl-OPC8-CoA + FADH2 (R07888, EC 1.3.3.6). Catalysed by acyl-CoA oxidase: A4R40_11660.
- 3-Oxo-OPC8-CoA <=> OPC6-CoA. OPC6-CoA + Acetyl-CoA <=> CoA + 3-Oxo-OPC8-CoA (R07891, EC 2.3.1.16). Catalysed by acetyl-CoA acyltransferase: A4R40_15985, fadA.
- OPC6-CoA <=> trans-2-Enoyl-OPC6-CoA. OPC6-CoA + FAD <=> trans-2-Enoyl-OPC6-CoA + FADH2 (R07892, EC 1.3.3.6). Catalysed by acyl-CoA oxidase: A4R40_11660.
- 3-Oxo-OPC6-CoA <=> OPC4-CoA. OPC4-CoA + Acetyl-CoA <=> CoA + 3-Oxo-OPC6-CoA (R07895, EC 2.3.1.16). Catalysed by acetyl-CoA acyltransferase: A4R40_15985, fadA.
- OPC4-CoA <=> trans-2-Enoyl-OPC4-CoA. OPC4-CoA + FAD <=> trans-2-Enoyl-OPC4-CoA + FADH2 (R07896, EC 1.3.3.6). Catalysed by acyl-CoA oxidase: A4R40_11660.
- 3-Oxo-OPC4-CoA <=> (+)-7-Isojasmonic acid CoA. (+)-7-Isojasmonic acid CoA + Acetyl-CoA <=> CoA + 3-Oxo-OPC4-CoA (R07899, EC 2.3.1.16). Catalysed by acetyl-CoA acyltransferase: A4R40_15985, fadA.
- L-Phenylalanine <=> trans-Cinnamate. L-Phenylalanine <=> trans-Cinnamate + Ammonia (R00697, EC 4.3.1.24). Catalysed by phenylalanine ammonia-lyase: A4R40_11195.
- 2-Oxoglutarate <=> L-Glutamate. L-Glutamate + NADP+ + H2O <=> 2-Oxoglutarate + Ammonia + NADPH + H+ (R00248, EC 1.4.1.13, 1.4.1.4). Catalysed by glutamate dehydrogenase (NADP+): A4R40_00615; glutamate synthase (NADPH) large chain: gltB (A4R40_19925); glutamate synthase (NADPH) small chain: A4R40_19930.
- 5'-Methylthioadenosine <=> 5-Methylthio-D-ribose. 5'-Methylthioadenosine + H2O <=> Adenine + 5-Methylthio-D-ribose (R01401, EC 3.2.2.9). Catalysed by adenosylhomocysteine nucleosidase: A4R40_04525.
- 5'-Methylthioadenosine <=> S-Methyl-5-thio-D-ribose 1-phosphate. 5'-Methylthioadenosine + Orthophosphate <=> Adenine + S-Methyl-5-thio-D-ribose 1-phosphate (R01402, EC 2.4.2.28). Catalysed by purine-nucleoside/S-methyl-5'-thioadenosine phosphorylase / adenosine deaminase: A4R40_06295.
- 4-Methylthio-2-oxobutanoic acid <=> L-Methionine. 4-Methylthio-2-oxobutanoic acid + L-Glutamate <=> L-Methionine + 2-Oxoglutarate (R07396, EC 2.6.1.57). Catalysed by aromatic-amino-acid transaminase: A4R40_21585.
- (S)-3-Hydroxy-3-methylglutaryl-CoA <=> (R)-Mevalonate. (R)-Mevalonate + CoA + 2 NADP+ <=> (S)-3-Hydroxy-3-methylglutaryl-CoA + 2 NADPH + 2 H+ (R02082, EC 1.1.1.34). Catalysed by hydroxymethylglutaryl-CoA reductase (NADPH): A4R40_22315.
- trans-Anhydromevalonate 5-phosphate <=> Isopentenyl phosphate. trans-Anhydromevalonate 5-phosphate <=> Isopentenyl phosphate + CO2 (R12895, EC 4.1.1.126). Catalysed by flavin prenyltransferase: A4R40_15810.
- 5-Oxopentanoate <=> Glutarate. 5-Oxopentanoate + NAD+ + H2O <=> Glutarate + NADH + H+ (R02401, EC 1.2.1.20). Catalysed by succinate-semialdehyde dehydrogenase / glutarate-semialdehyde dehydrogenase: gabD.
- (R)-2-Hydroxyglutarate <=> 2-Oxoglutarate (R13036, EC 1.1.-.-). Catalysed by (R)-2-hydroxyglutarate dehydrogenase: A4R40_13070.
- Hydroxypyruvate <=> D-Glycerate. D-Glycerate + NAD+ <=> Hydroxypyruvate + NADH + H+ (R01388, EC 1.1.1.81). Catalysed by glyoxylate/hydroxypyruvate reductase: ghrA (A4R40_10465).
- D-Glycerate <=> 2-Phospho-D-glycerate. D-Glycerate + ATP <=> 2-Phospho-D-glycerate + ADP (R08572, EC 2.7.1.165). Catalysed by glycerate 2-kinase: A4R40_20350.
- 2-Phosphoglycolate <=> Glycolate. 2-Phosphoglycolate + H2O <=> Glycolate + Orthophosphate (R01334, EC 3.1.3.18). Catalysed by phosphoglycolate phosphatase: A4R40_00420, A4R40_10945.
- Glycolate + Oxygen <=> Glyoxylate + Hydrogen peroxide (R00475, EC 1.1.3.15). Catalysed by glycolate dehydrogenase FAD-linked subunit: A4R40_04750.
- Hydroxypyruvate <=> D-Glycerate. D-Glycerate + NADP+ <=> Hydroxypyruvate + NADPH + H+ (R01392, EC 1.1.1.79, 1.1.1.81). Catalysed by glyoxylate/hydroxypyruvate reductase: ghrA.
- Uridine <=> alpha-D-Ribose 1-phosphate. Uridine + Orthophosphate <=> Uracil + alpha-D-Ribose 1-phosphate (R01876, EC 2.4.2.3). Catalysed by uridine phosphorylase: A4R40_21915.
- Xylitol <=> D-Xylulose. Xylitol + NAD+ <=> D-Xylulose + NADH + H+ (R01896, EC 1.1.1.14, 1.1.1.9). Catalysed by L-iditol 2-dehydrogenase: A4R40_02325; D-xylulose reductase: A4R40_09815.
- D-Xylulose <=> D-Xylulose 5-phosphate. ATP + D-Xylulose <=> ADP + D-Xylulose 5-phosphate (R01639, EC 2.7.1.17). Catalysed by xylulokinase: A4R40_09810.
- 5-Carboxy-2-pentenoyl-CoA <=> (3S)-3-Hydroxyadipyl-CoA. 5-Carboxy-2-pentenoyl-CoA + H2O <=> (3S)-3-Hydroxyadipyl-CoA (R06942, EC 4.2.1.17). Catalysed by 3-hydroxyacyl-CoA dehydrogenase / enoyl-CoA hydratase / 3-hydroxybutyryl-CoA epimerase: fadJ; 3-hydroxyacyl-CoA dehydrogenase / enoyl-CoA hydratase / 3-hydroxybutyryl-CoA epimerase / enoyl-CoA isomerase: fadB.
- (3S)-3-Hydroxyadipyl-CoA <=> 3-Oxoadipyl-CoA. (3S)-3-Hydroxyadipyl-CoA + NAD+ <=> 3-Oxoadipyl-CoA + NADH + H+ (R06941, EC 1.1.1.35). Catalysed by 3-hydroxyacyl-CoA dehydrogenase / enoyl-CoA hydratase / 3-hydroxybutyryl-CoA epimerase: fadJ; 3-hydroxyacyl-CoA dehydrogenase / enoyl-CoA hydratase / 3-hydroxybutyryl-CoA epimerase / enoyl-CoA isomerase: fadB.
- 3-Oxoadipyl-CoA <=> Succinyl-CoA. Succinyl-CoA + Acetyl-CoA <=> CoA + 3-Oxoadipyl-CoA (R00829, EC 2.3.1.16). Catalysed by acetyl-CoA acyltransferase: A4R40_15985, fadA.
- Coproporphyrin III <=> Fe-coproporphyrin III. Fe-coproporphyrin III + 2 H+ <=> Coproporphyrin III + Fe2+ (R11329, EC 4.99.1.9). Catalysed by protoporphyrin/coproporphyrin ferrochelatase: A4R40_19075.
- L-Tryptophan <=> L-Formylkynurenine. L-Tryptophan + Oxygen <=> L-Formylkynurenine (R00678, EC 1.13.11.11). Catalysed by tryptophan 2,3-dioxygenase: A4R40_07215.
- Glycine <=> Iminoglycine. Glycine + Oxygen <=> Iminoglycine + Hydrogen peroxide (R07463, EC 1.4.3.19). Catalysed by glycine oxidase: A4R40_17740.
- L-Leucine <=> 4-Methyl-2-oxopentanoate. L-Leucine + 2-Oxoglutarate <=> 4-Methyl-2-oxopentanoate + L-Glutamate (R01090, EC 2.6.1.42). Catalysed by branched-chain amino acid aminotransferase: A4R40_07235, A4R40_15195, A4R40_23230.
- 4-Methyl-2-oxopentanoate + Thiamin diphosphate <=> 3-Methyl-1-hydroxybutyl-ThPP + CO2 (R07601, EC 1.2.4.4). Catalysed by 2-oxoisovalerate dehydrogenase E1 component: A4R40_09435, A4R40_13935.
- 3-Methyl-1-hydroxybutyl-ThPP + Enzyme N6-(lipoyl)lysine <=> [Dihydrolipoyllysine-residue (2-methylpropanoyl)transferase] S-(3-methylbutanoyl)dihydrolipoyllysine + Thiamin diphosphate (R07602, EC 1.2.4.4). Catalysed by 2-oxoisovalerate dehydrogenase E1 component: A4R40_09435, A4R40_13935.
- 3-Methylbutanoyl-CoA <=> 3-Methylcrotonyl-CoA. 3-Methylbutanoyl-CoA + FAD <=> 3-Methylcrotonyl-CoA + FADH2 (R04095, EC 1.3.8.7). Catalysed by acyl-CoA dehydrogenase: A4R40_03805.
- D-Fructose 6-phosphate <=> D-Mannose 6-phosphate. D-Mannose 6-phosphate <=> D-Fructose 6-phosphate (R00772, EC 5.3.1.8). Catalysed by mannose-6-phosphate isomerase: A4R40_11775.
- Oxaloacetate <=> L-Aspartate. L-Aspartate + 2-Oxoglutarate <=> Oxaloacetate + L-Glutamate (R00355, EC 2.6.1.1). Catalysed by aspartate aminotransferase: A4R40_08825.
- Pyruvate <=> L-Alanine. L-Alanine + 2-Oxoglutarate <=> Pyruvate + L-Glutamate (R00258, EC 2.6.1.2). Catalysed by alanine-synthesizing transaminase: A4R40_15450.
- (6Z,9Z,12Z,15Z,18Z,21Z)-Tetracosahexaenoyl-CoA => (2E,6Z,9Z,12Z,15Z,18Z,21Z)-Tetracosaheptaenoyl-CoA. (6Z,9Z,12Z,15Z,18Z,21Z)-Tetracosahexaenoyl-CoA + Oxygen <=> (2E,6Z,9Z,12Z,15Z,18Z,21Z)-Tetracosaheptaenoyl-CoA + Hydrogen peroxide (R07934, EC 1.3.3.6). Catalysed by acyl-CoA oxidase: A4R40_11660.
- (6Z,9Z,12Z,15Z,18Z)-Tetracosapentaenoyl-CoA => (2E,6Z,9Z,12Z,15Z,18Z)-Tetracosahexaenoyl-CoA. (6Z,9Z,12Z,15Z,18Z)-Tetracosapentaenoyl-CoA + Oxygen <=> (2E,6Z,9Z,12Z,15Z,18Z)-Tetracosahexaenoyl-CoA + Hydrogen peroxide (R07950, EC 1.3.3.6). Catalysed by acyl-CoA oxidase: A4R40_11660.
- N-Acetyl-L-citrulline <=> L-Citrulline. N-Acetyl-L-citrulline + H2O <=> Acetate + L-Citrulline (R09107, EC 3.5.1.16). Catalysed by acetylornithine deacetylase: A4R40_23620.
- Indoleglycerol phosphate <=> Indole. Indoleglycerol phosphate <=> Indole + D-Glyceraldehyde 3-phosphate (R02340, EC 4.2.1.20). Catalysed by tryptophan synthase alpha chain: A4R40_12285; tryptophan synthase beta chain: A4R40_12280.
- Acetate <=> Acetyl-CoA. ATP + Acetate + CoA <=> AMP + Diphosphate + Acetyl-CoA (R00235, EC 6.2.1.1). Catalysed by acetyl-CoA synthetase: A4R40_00365.
- 5,10-Methylenetetrahydrofolate <=> 5-Methyltetrahydrofolate. 5-Methyltetrahydrofolate + NAD+ <=> 5,10-Methylenetetrahydrofolate + NADH + H+ (R07168, EC 1.5.1.54). Catalysed by methylenetetrahydrofolate reductase (NADH): metF (A4R40_23660).
- L-4-Hydroxyphenylglycine + L-Arginine + L-Serine <=> Nocardicin G. 5 ATP + 3 L-4-Hydroxyphenylglycine + L-Arginine + L-Serine + H2O <=> 5 AMP + 5 Diphosphate + Nocardicin G + L-4-Hydroxyphenylglycyl-L-arginine (R10880). Catalysed by MbtH protein: A4R40_06005.
- Phosphoenolpyruvate <=> 3-Phosphonopyruvate (R00661, EC 5.4.2.9). Catalysed by phosphoenolpyruvate phosphomutase: A4R40_09345.
- Thiamin monophosphate <=> Thiamine. Thiamin monophosphate + H2O <=> Thiamine + Orthophosphate (R02135, EC 3.1.3.1, 3.1.3.100). Catalysed by alkaline phosphatase: A4R40_21105; ribosome biogenesis GTPase / thiamine phosphate phosphatase: A4R40_22780.
- L-Tryptophan <=> Tryptamine. L-Tryptophan <=> Tryptamine + CO2 (R00685, EC 4.1.1.105, 4.1.1.28). Catalysed by aromatic-L-amino-acid/L-tryptophan decarboxylase: A4R40_21170.
- UDP-N-acetyl-alpha-D-glucosamine <=> UDP-2-acetamido-4-dehydro-2,6-dideoxyglucose. UDP-N-acetyl-alpha-D-glucosamine <=> UDP-2-acetamido-4-dehydro-2,6-dideoxyglucose + H2O (R10266, EC 4.2.1.135). Catalysed by UDP-N-acetylglucosamine 4,6-dehydratase: A4R40_23920.
- 2-trans,6-trans-Farnesal <=> Farnesoic acid. 2-trans,6-trans-Farnesal + NAD+ + H2O <=> Farnesoic acid + NADH + H+ (R08146, EC 1.2.1.3). Catalysed by aldehyde dehydrogenase (NAD+): A4R40_00705, A4R40_18610.
- L-Threonine <=> 2-Oxobutanoate. L-Threonine <=> 2-Oxobutanoate + Ammonia (R00996, EC 4.3.1.19). Catalysed by threonine dehydratase: A4R40_23220.
- (Gal)1 (GlcNAc)2 (S)1 <=> (Gal)1 (GlcNAc)1 (S)1. G13074 + H2O <=> G01391 + N-Acetyl-D-glucosamine (R07809, EC 3.2.1.52). Catalysed by hexosaminidase: A4R40_06620.
- (Gal)1 (GlcNAc)2 (S)2 <=> (Gal)1 (GlcNAc)1 (S)1. G13073 + H2O <=> G01391 + N-Acetyl-D-glucosamine 6-sulfate (R07810, EC 3.2.1.52). Catalysed by hexosaminidase: A4R40_06620.
- 7,8-Dihydroneopterin 3'-triphosphate <=> 6-Pyruvoyltetrahydropterin. 7,8-Dihydroneopterin 3'-triphosphate <=> 6-Pyruvoyltetrahydropterin + Triphosphate (R04286, EC 4.2.3.12). Catalysed by 6-pyruvoyltetrahydropterin/6-carboxytetrahydropterin synthase: A4R40_03510, A4R40_13930.
- L-Tyrosine <=> Tyramine. L-Tyrosine <=> Tyramine + CO2 (R00736, EC 4.1.1.28). Catalysed by aromatic-L-amino-acid/L-tryptophan decarboxylase: A4R40_21170.
- Very-long-chain acyl-CoA <=> Very-long-chain alpha-carboxyacyl-CoA. ATP + Very-long-chain acyl-CoA + HCO3- <=> ADP + Orthophosphate + Very-long-chain alpha-carboxyacyl-CoA (R13256, EC 6.4.1.-). Catalysed by acetyl-CoA/propionyl-CoA/long-chain acyl-CoA carboxylase, biotin carboxylase, biotin carboxyl carrier protein: A4R40_21345.
- (2R)-3-Sulfolactate <=> 3-Sulfopyruvate. (2R)-3-Sulfolactate + NAD+ <=> 3-Sulfopyruvate + NADH + H+ (R07136, EC 1.1.1.37). Catalysed by malate dehydrogenase: A4R40_22520.
- L-Aspartate 4-semialdehyde <=> L-2,4-Diaminobutanoate. L-Glutamate + L-Aspartate 4-semialdehyde <=> 2-Oxoglutarate + L-2,4-Diaminobutanoate (R06977, EC 2.6.1.76). Catalysed by diaminobutyrate-2-oxoglutarate transaminase: A4R40_17590, A4R40_21140.
- Propanoyl-CoA <=> Propenoyl-CoA. Propanoyl-CoA + Oxygen <=> Propenoyl-CoA + Hydrogen peroxide (R12356, EC 1.3.3.6). Catalysed by acyl-CoA oxidase: A4R40_11660.
- 3-Oxopropanoate <=> Acetyl-CoA. 3-Oxopropanoate + CoA + NAD+ <=> Acetyl-CoA + CO2 + NADH + H+ (R00705, EC 1.2.1.18, 1.2.1.27). Catalysed by malonate-semialdehyde dehydrogenase (acetylating) / methylmalonate-semialdehyde dehydrogenase: A4R40_09060.
- 3-Oxopropanoate <=> Acetyl-CoA. 3-Oxopropanoate + CoA + NADP+ <=> Acetyl-CoA + CO2 + NADPH + H+ (R00706, EC 1.2.1.18). Catalysed by malonate-semialdehyde dehydrogenase (acetylating) / methylmalonate-semialdehyde dehydrogenase: A4R40_09060.
- O-Phospho-L-homoserine <=> L-Threonine. O-Phospho-L-homoserine + H2O <=> L-Threonine + Orthophosphate (R01466, EC 4.2.3.1). Catalysed by threonine synthase: A4R40_02800.
- Reduced FMN <=> FMN. Reduced FMN + NAD+ <=> FMN + NADH + H+ (R05705, EC 1.5.1.36, 1.5.1.41). Catalysed by flavin reductase (NADH): hpaC (A4R40_04865); NAD(P)H-flavin reductase: fre (A4R40_21845).
- Ascorbate <=> L-Ascorbate 6-phosphate. Protein N(pi)-phospho-L-histidine + Ascorbate <=> Protein histidine + L-Ascorbate 6-phosphate (R07671, EC 2.7.1.194). Catalysed by ascorbate PTS system EIIA or EIIAB component: cmtB (A4R40_09910); ascorbate PTS system EIIB component: A4R40_09915; ascorbate PTS system EIIC component: A4R40_09920.
- D-Galacturonate <=> D-Tagaturonate (R01983, EC 5.3.1.12). Catalysed by glucuronate isomerase: A4R40_00855.
- Uracil <=> (Z)-3-Ureidoacrylate peracid. Uracil + Reduced FMN + Oxygen <=> (Z)-3-Ureidoacrylate peracid + FMN (R09936, EC 1.14.99.46). Catalysed by pyrimidine oxygenase: A4R40_18980.
- L-Serine <=> Pyruvate. L-Serine <=> Pyruvate + Ammonia (R00220, EC 4.3.1.17, 4.3.1.19). Catalysed by L-serine dehydratase: A4R40_13430; threonine dehydratase: A4R40_23220.
- 3-Aminopropanal <=> beta-Alanine. 3-Aminopropanal + NAD+ + H2O <=> beta-Alanine + NADH + H+ (R00904, EC 1.2.1.3). Catalysed by aldehyde dehydrogenase (NAD+): A4R40_00705, A4R40_18610.
- 8-Amino-7-(carboxyamino)nonanoate <=> Dethiobiotin. 8-Amino-7-(carboxyamino)nonanoate + ATP <=> Dethiobiotin + ADP + Orthophosphate (R12934, EC 6.3.3.3). Catalysed by dethiobiotin synthetase: bioD, A4R40_11165.
- Decaprenol phosphate + UDP-N-acetyl-D-glucosamine <=> GlcNAc-pyrophosphoryldecaprenol. UDP-N-acetyl-D-glucosamine + Decaprenol phosphate <=> UMP + GlcNAc-pyrophosphoryldecaprenol (R12075, EC 2.7.8.35). Catalysed by UDP-GlcNAc:undecaprenyl-phosphate/decaprenyl-phosphate GlcNAc-1-phosphate transferase: A4R40_23125.
- GDP-4-dehydro-6-deoxy-D-mannose <=> GDP-4-amino-4,6-dideoxy-alpha-D-mannose. GDP-4-amino-4,6-dideoxy-alpha-D-mannose + 2-Oxoglutarate <=> GDP-4-dehydro-6-deoxy-D-mannose + L-Glutamate (R10460, EC 2.6.1.102). Catalysed by perosamine synthetase: A4R40_11990.
- S-Adenosyl-L-methionine <=> S-Adenosyl-L-homocysteine. S-Adenosyl-L-methionine + DNA cytosine <=> S-Adenosyl-L-homocysteine + 5-Methylcytosine in DNA (R04858, EC 2.1.1.37). Catalysed by DNA (cytosine-5)-methyltransferase 1: A4R40_01650, A4R40_02970.
- 1D-myo-Inositol 3-phosphate <=> myo-Inositol. 1D-myo-Inositol 3-phosphate + H2O <=> myo-Inositol + Orthophosphate (R01187, EC 3.1.3.25). Catalysed by myo-inositol-1(or 4)-monophosphatase: A4R40_04665, A4R40_16415.
- N4-Acetylaminobutanal <=> 4-Acetamidobutanoate. N4-Acetylaminobutanal + NAD+ + H2O <=> 4-Acetamidobutanoate + NADH + H+ (R05050, EC 1.2.1.3). Catalysed by aldehyde dehydrogenase (NAD+): A4R40_00705, A4R40_18610.
- 5-Hydroxy-L-tryptophan <=> Serotonin. 5-Hydroxy-L-tryptophan <=> Serotonin + CO2 (R02701, EC 4.1.1.28). Catalysed by aromatic-L-amino-acid/L-tryptophan decarboxylase: A4R40_21170.
- 3,4-Dihydroxy-L-phenylalanine <=> Dopamine. 3,4-Dihydroxy-L-phenylalanine <=> Dopamine + CO2 (R02080, EC 4.1.1.28). Catalysed by aromatic-L-amino-acid/L-tryptophan decarboxylase: A4R40_21170.
- L-Arginine <=> Guanidinoacetate. L-Arginine + Glycine <=> L-Ornithine + Guanidinoacetate (R00565, EC 2.1.4.1). Catalysed by glycine amidinotransferase: A4R40_00770.
- (S)-Malate <=> Pyruvate + CO2. (S)-Malate + NADP+ <=> Pyruvate + CO2 + NADPH + H+ (R00216, EC 1.1.1.40). Catalysed by malate dehydrogenase (oxaloacetate-decarboxylating)(NADP+): A4R40_13540.
- sn-Glycerol 3-phosphate <=> 1-Acyl-sn-glycerol 3-phosphate. sn-Glycerol 3-phosphate + Acyl-CoA <=> 1-Acyl-sn-glycerol 3-phosphate + CoA (R00851, EC 2.3.1.15). Catalysed by glycerol-3-phosphate O-acyltransferase: A4R40_21680.
- 1-Acyl-sn-glycerol 3-phosphate <=> Phosphatidate. Phosphatidate + CoA <=> 1-Acyl-sn-glycerol 3-phosphate + Acyl-CoA (R02241, EC 2.3.1.51). Catalysed by 1-acyl-sn-glycerol-3-phosphate acyltransferase: A4R40_19630.
- (S)-1-Pyrroline-5-carboxylate <=> L-Proline. L-Proline + NAD+ <=> (S)-1-Pyrroline-5-carboxylate + NADH + H+ (R01248, EC 1.5.1.2). Catalysed by pyrroline-5-carboxylate reductase: A4R40_05825.
- delta-Carotene <=> alpha-Carotene (R06962, EC 5.5.1.19). Catalysed by lycopene beta-cyclase: A4R40_21510.
- 3-(Methylthio)propanoate <=> 3-(Methylthio)propanoyl-CoA. ATP + 3-(Methylthio)propanoate + CoA <=> AMP + Diphosphate + 3-(Methylthio)propanoyl-CoA (R10820, EC 6.2.1.44). Catalysed by 3-(methylthio)propionyl---CoA ligase: A4R40_15655.
- 1,6-Anhydro-N-acetyl-beta-muramate <=> N-Acetylmuramic acid 6-phosphate. ATP + 1,6-Anhydro-N-acetyl-beta-muramate + H2O <=> ADP + N-Acetylmuramic acid 6-phosphate (R12755, EC 2.7.1.170). Catalysed by anhydro-N-acetylmuramic acid kinase: anmK (A4R40_12915).
- Prephenate <=> L-Arogenate. Oxaloacetate + L-Arogenate <=> L-Aspartate + Prephenate (R01731, EC 2.6.1.57). Catalysed by aromatic-amino-acid transaminase: A4R40_21585.
- L-Arogenate <=> L-Phenylalanine. L-Arogenate <=> L-Phenylalanine + H2O + CO2 (R00691, EC 4.2.1.51). Catalysed by chorismate mutase / prephenate dehydratase: pheA.
- Betaine aldehyde <=> Betaine. Betaine aldehyde + NAD+ + H2O <=> Betaine + NADH + 2 H+ (R02565, EC 1.2.1.8). Catalysed by betaine-aldehyde dehydrogenase: A4R40_11725.
- Betaine aldehyde <=> Betaine. Betaine aldehyde + NADP+ + H2O <=> Betaine + NADPH + 2 H+ (R02566, EC 1.2.1.8). Catalysed by betaine-aldehyde dehydrogenase: A4R40_11725.
- UDP-glucuronate <=> UDP-D-galacturonate (R01385, EC 5.1.3.6). Catalysed by UDP-glucuronate 4-epimerase: A4R40_12440.
- Hexadecanoic acid <=> Palmitoyl-CoA. ATP + Hexadecanoic acid + CoA <=> AMP + Palmitoyl-CoA + Diphosphate (R01280, EC 6.2.1.3). Catalysed by long-chain-fatty-acid---CoA ligase: A4R40_10700, A4R40_18230.
- Ubiquinone + NADH + H+ => Ubiquinol + NAD+. Ubiquinone + NADH + H+ + 4 H+ <=> Ubiquinol + NAD+ + 4 H+ (R11945, EC 7.1.1.2). Catalysed by NADH-quinone oxidoreductase subunit A: A4R40_15440; NADH-quinone oxidoreductase subunit B: A4R40_15435; NADH-quinone oxidoreductase subunit E: A4R40_15425; NADH-quinone oxidoreductase subunit F: A4R40_15420; NADH-quinone oxidoreductase subunit G: A4R40_15415; NADH-quinone oxidoreductase subunit H: A4R40_15410; NADH-quinone oxidoreductase subunit I: A4R40_15405; NADH-quinone oxidoreductase subunit J: A4R40_15400; NADH-quinone oxidoreductase subunit K: A4R40_15395; NADH-quinone oxidoreductase subunit L: A4R40_15390; NADH-quinone oxidoreductase subunit M: A4R40_15385; NADH-quinone oxidoreductase subunit N: A4R40_15380; NADH-quinone oxidoreductase subunit C/D: A4R40_15430.
- D-Ribose 5-phosphate <=> 5-Phospho-alpha-D-ribose 1-diphosphate. ATP + D-Ribose 5-phosphate <=> AMP + 5-Phospho-alpha-D-ribose 1-diphosphate (R01049, EC 2.7.6.1). Catalysed by ribose-phosphate pyrophosphokinase: A4R40_10355.
- Salicylate <=> 2,5-Dihydroxybenzoate. Salicylate + NADH + Oxygen + H+ <=> 2,5-Dihydroxybenzoate + NAD+ + H2O (R07709, EC 1.14.13.172). Catalysed by salicylate 5-hydroxylase large subunit: A4R40_04995; salicylate 5-hydroxylase small subunit: A4R40_05000.
- Salicylate <=> 2,5-Dihydroxybenzoate. Salicylate + NADPH + Oxygen + H+ <=> 2,5-Dihydroxybenzoate + NADP+ + H2O (R07710, EC 1.14.13.172). Catalysed by salicylate 5-hydroxylase large subunit: A4R40_04995; salicylate 5-hydroxylase small subunit: A4R40_05000.
- 2-Oxoadipate <=> Glutaryl-CoA. 2-Oxoadipate + CoA + NAD+ <=> Glutaryl-CoA + CO2 + NADH + H+ (R01933, EC 1.2.1.-). Catalysed by dihydrolipoyl dehydrogenase: A4R40_17990; 2-oxoglutarate dehydrogenase E2 component (dihydrolipoamide succinyltransferase): A4R40_07200.
- Cadaverine <=> N-Hydroxycadaverine. Cadaverine + FADH2 + Oxygen <=> N-Hydroxycadaverine + FAD + H2O (R13598, EC 1.14.13.-). Catalysed by putrescine/cadaverine/1,3-diaminopropane N-hydroxylase: A4R40_22945.
- Malonyl-[acyl-carrier protein] + Hexadecanoyl-[acp] <=> 3-Oxostearoyl-[acp]. Hexadecanoyl-[acp] + Malonyl-[acyl-carrier protein] <=> 3-Oxostearoyl-[acp] + Acyl-carrier protein + CO2 (R07762, EC 2.3.1.179, 2.3.1.41). Catalysed by 3-oxoacyl-[acyl-carrier-protein] synthase I: A4R40_15900; 3-oxoacyl-[acyl-carrier-protein] synthase II: A4R40_09445, A4R40_11110, A4R40_14115, A4R40_20780, A4R40_23195.
- 3-Oxostearoyl-[acp] <=> (3R)-3-Hydroxyoctadecanoyl-[acyl-carrier protein]. 3-Oxostearoyl-[acp] + NADPH + H+ <=> (3R)-3-Hydroxyoctadecanoyl-[acyl-carrier protein] + NADP+ (R07763, EC 1.1.1.100). Catalysed by 3-oxoacyl-[acyl-carrier protein] reductase: A4R40_07815, A4R40_10400, fabG, A4R40_23205.
- (3R)-3-Hydroxyoctadecanoyl-[acyl-carrier protein] <=> (2E)-Octadecenoyl-[acp]. (3R)-3-Hydroxyoctadecanoyl-[acyl-carrier protein] <=> (2E)-Octadecenoyl-[acp] + H2O (R07764, EC 2.3.1.-, 4.2.1.-). Catalysed by 3-hydroxyacyl-[acyl-carrier-protein] dehydratase: A4R40_03385.
- (2E)-Octadecenoyl-[acp] <=> Octadecanoyl-[acyl-carrier protein]. (2E)-Octadecenoyl-[acp] + NADH + H+ <=> Octadecanoyl-[acyl-carrier protein] + NAD+ (R07765, EC 1.3.1.9). Catalysed by enoyl-[acyl-carrier protein] reductase I: A4R40_12885.
- Retinol <=> Retinal. Retinol + NAD+ <=> Retinal + NADH + H+ (R02124, EC 1.1.1.1). Catalysed by S-(hydroxymethyl)glutathione dehydrogenase / alcohol dehydrogenase: A4R40_21470.
- CoA <=> Acyl-carrier protein. CoA + Apo-[acyl-carrier protein] <=> Adenosine 3',5'-bisphosphate + Acyl-carrier protein (R01625, EC 2.7.8.7). Catalysed by holo-[acyl-carrier protein] synthase: acpS (A4R40_16635); enterobactin synthetase component D / holo-[acyl-carrier protein] synthase: A4R40_04960.
- Acyl-carrier protein <=> Pantetheine 4'-phosphate. Acyl-carrier protein + H2O <=> Pantetheine 4'-phosphate + Apo-[acyl-carrier protein] (R01623, EC 3.1.4.14). Catalysed by acyl carrier protein phosphodiesterase: A4R40_19420.
- Pantetheine 4'-phosphate <=> Dephospho-CoA. Dephospho-CoA + H2O <=> Pantetheine 4'-phosphate + AMP (R03036, EC 3.6.1.9). Catalysed by nucleoside triphosphate diphosphatase: mazG (A4R40_04550).
- Butanoyl-CoA <=> Acetoacetyl-CoA. Butanoyl-CoA + Acetoacetate <=> Butanoic acid + Acetoacetyl-CoA (R01365, EC 2.8.3.9). Catalysed by acetate CoA/acetoacetate CoA-transferase alpha subunit: A4R40_18900; acetate CoA/acetoacetate CoA-transferase beta subunit: A4R40_18905.
- Acetoacetyl-CoA <=> Acetoacetate. Acetoacetyl-CoA + Acetate <=> Acetoacetate + Acetyl-CoA (R01359, EC 2.8.3.8). Catalysed by acetate CoA/acetoacetate CoA-transferase alpha subunit: A4R40_18900; acetate CoA/acetoacetate CoA-transferase beta subunit: A4R40_18905.
- (S)-3-Hydroxybutanoyl-CoA <=> (R)-3-Hydroxybutanoyl-CoA (R03276, EC 5.1.2.3). Catalysed by 3-hydroxyacyl-CoA dehydrogenase / enoyl-CoA hydratase / 3-hydroxybutyryl-CoA epimerase: fadJ; 3-hydroxyacyl-CoA dehydrogenase / enoyl-CoA hydratase / 3-hydroxybutyryl-CoA epimerase / enoyl-CoA isomerase: fadB.
- 3-Oxopropanoate <=> beta-Alanine. L-Alanine + 3-Oxopropanoate <=> Pyruvate + beta-Alanine (R00907, EC 2.6.1.18). Catalysed by beta-alanine--pyruvate transaminase: A4R40_11320.
- 3-Oxopropanoate <=> beta-Alanine. beta-Alanine + 2-Oxoglutarate <=> 3-Oxopropanoate + L-Glutamate (R00908, EC 2.6.1.19). Catalysed by 4-aminobutyrate aminotransferase: A4R40_11715.
- Propanoyl-CoA <=> Propanoyl phosphate. Propanoyl-CoA + Orthophosphate <=> Propanoyl phosphate + CoA (R00921, EC 2.3.1.8). Catalysed by phosphate acetyltransferase: A4R40_15475.
- Propanoyl-CoA <=> 2-Methylacetoacetyl-CoA. Propanoyl-CoA + Acetyl-CoA <=> CoA + 2-Methylacetoacetyl-CoA (R00927, EC 2.3.1.16). Catalysed by acetyl-CoA acyltransferase: A4R40_15985, fadA.
- 2-Chloro-3-oxoadipate <=> 2,5-Dichloro-4-oxohex-2-enedioate. 2,5-Dichloro-4-oxohex-2-enedioate + 2 NADH + 2 H+ <=> 2-Chloro-3-oxoadipate + Hydrochloric acid + 2 NAD+ (R06848, EC 1.3.1.32). Catalysed by maleylacetate reductase: A4R40_00720.
- Fumarate <=> L-Aspartate. L-Aspartate <=> Fumarate + Ammonia (R00490, EC 4.3.1.1). Catalysed by aspartate ammonia-lyase: aspA (A4R40_20530).
- L-Glutamate <=> L-Glutamine. L-Glutamine + H2O <=> L-Glutamate + Ammonia (R00256, EC 3.5.1.2, 6.3.5.5). Catalysed by glutaminase: A4R40_05790; carbamoyl-phosphate synthase large subunit: carB; carbamoyl-phosphate synthase small subunit: A4R40_02980.
- L-Glutamate <=> D-Glutamate (R00260, EC 5.1.1.3). Catalysed by glutamate racemase: A4R40_23565.
- 2-Oxoglutarate <=> L-Glutamate. 2 L-Glutamate + NADP+ <=> L-Glutamine + 2-Oxoglutarate + NADPH + H+ (R00114, EC 1.4.1.13). Catalysed by glutamate synthase (NADPH) large chain: gltB; glutamate synthase (NADPH) small chain: A4R40_19930.
- L-Glutamate <=> (S)-1-Pyrroline-5-carboxylate. (S)-1-Pyrroline-5-carboxylate + NAD+ + 2 H2O <=> L-Glutamate + NADH + H+ (R00707, EC 1.2.1.88). Catalysed by RHH-type transcriptional regulator, proline utilization regulon repressor / proline dehydrogenase / delta 1-pyrroline-5-carboxylate dehydrogenase: putA.
- Glyoxylate <=> Glycolate. Glycolate + NADP+ <=> Glyoxylate + NADPH + H+ (R00465, EC 1.1.1.79). Catalysed by glyoxylate/hydroxypyruvate reductase: ghrA.
- (4R)-4-Hydroxy-2-oxoglutarate <=> L-erythro-4-Hydroxyglutamate. L-erythro-4-Hydroxyglutamate + 2-Oxoglutarate <=> (4R)-4-Hydroxy-2-oxoglutarate + L-Glutamate (R05052, EC 2.6.1.1). Catalysed by aspartate aminotransferase: A4R40_08825.
- L-erythro-4-Hydroxyglutamate <=> L-1-Pyrroline-3-hydroxy-5-carboxylate. L-1-Pyrroline-3-hydroxy-5-carboxylate + NAD+ + 2 H2O <=> L-erythro-4-Hydroxyglutamate + NADH + H+ (R04444, EC 1.2.1.88). Catalysed by RHH-type transcriptional regulator, proline utilization regulon repressor / proline dehydrogenase / delta 1-pyrroline-5-carboxylate dehydrogenase: putA.
- L-erythro-4-Hydroxyglutamate <=> L-1-Pyrroline-3-hydroxy-5-carboxylate. L-1-Pyrroline-3-hydroxy-5-carboxylate + NADP+ + 2 H2O <=> L-erythro-4-Hydroxyglutamate + NADPH + H+ (R04445, EC 1.2.1.88). Catalysed by RHH-type transcriptional regulator, proline utilization regulon repressor / proline dehydrogenase / delta 1-pyrroline-5-carboxylate dehydrogenase: putA.
- L-erythro-4-Hydroxyglutamate <=> L-4-Hydroxyglutamate semialdehyde. L-erythro-4-Hydroxyglutamate + NADH + H+ <=> L-4-Hydroxyglutamate semialdehyde + NAD+ + H2O (R05051, EC 1.2.1.88). Catalysed by RHH-type transcriptional regulator, proline utilization regulon repressor / proline dehydrogenase / delta 1-pyrroline-5-carboxylate dehydrogenase: putA.
- Glyoxylate <=> Glycolate. Glycolate + Acceptor <=> Glyoxylate + Reduced acceptor (R00476, EC 1.1.99.14). Catalysed by glycolate dehydrogenase FAD-linked subunit: A4R40_04750.
- Pyridoxine <=> Pyridoxine phosphate. ATP + Pyridoxine <=> ADP + Pyridoxine phosphate (R01909, EC 2.7.1.35). Catalysed by pyridoxine kinase: A4R40_12900.
- Glycine <=> L-2-Amino-3-oxobutanoic acid. Acetyl-CoA + Glycine <=> CoA + L-2-Amino-3-oxobutanoic acid (R00371, EC 2.3.1.29). Catalysed by glycine C-acetyltransferase: A4R40_24090.
- L-Threonine <=> L-2-Amino-3-oxobutanoic acid. L-Threonine + NAD+ <=> L-2-Amino-3-oxobutanoic acid + NADH + H+ (R01465, EC 1.1.1.103). Catalysed by threonine 3-dehydrogenase: tdh (A4R40_24085).
- alpha-Aminopropiononitrile <=> Alanine. alpha-Aminopropiononitrile + 2 H2O <=> Alanine + Ammonia (R03542, EC 3.5.5.1). Catalysed by nitrilase: A4R40_06080.

Name of this pathway: Metabolic pathways - Photorhabdus laumondii subsp. laumondii DSPV002N
KEGG pathway plum01100
